Chloroalkane and chloroalkene degradation in an organism or community that the file does not name
Subsystem of 1496.3128.PATRIC.KEGGprot.bhi (csbl/cdifficile_diet_interactions), a genome-scale metabolic model of an organism or community that the file does not name. It holds 8 reactions and 10 genes.
The model file names no subsystems; reactions are grouped by the subsystem or pathway that their identifiers have in BiGG, VMH, KEGG or MetaCyc, so a group may be only a fragment of its pathway.
Gene identifiers with a prefix, such as pfu:PF0075, appear to be sequence matches in KEGG and can belong to other species.

- cis-3-Chloro-2-propene-1-ol + NAD <-> cis-3-Chloroallyl aldehyde + NADH + H+ in the cytosol. cis-3-Chloro-2-propene-1-ol:NAD+ oxidoreductase (EC 1.1.1.1), encoded by pfu:PF0075 or pdc:CDIF630_03291 or cdc:CD196_2753 or cdc:CD196_0353 or toc:Toce_0214.
- H2O + cis-3-Chloroallyl aldehyde -> cis-3-Chloroacrylic acid + 3 H+ in the cytosol. rxn06890 (EC 1.2.1.3), encoded by cdc:CD196_2070.
- Formaldehyde + H2O + NAD <-> NADH + Formate + 2 H+ in the cytosol. Formaldehyde dehydrogenase (EC 1.2.1.46), encoded by malk:MalAC0309_0109.
- 2-Chloroethanal + H2O + NAD <-> Chloroacetic acid + NADH + 2 H+ in the cytosol. Chloroacetaldehyde:NAD+ oxidoreductase (EC 1.2.1.-, 1.2.1.3), encoded by cdc:CD196_2070.
- PCE + H+ <-> TCE + Cl- in the cytosol. rxn03790 (EC 1.97.1.8), encoded by shal:SHALO_1495.
- TCE + H+ <-> cis-1,2-Dichloroethene + Cl- in the cytosol. rxn03792 (EC 1.97.1.8), encoded by shal:SHALO_1495.
- H+ + TCE <-> trans-1,2-Dichloroethene + Cl- in the cytosol. rxn03791 (EC 1.97.1.8), encoded by shal:SHALO_1495.
- Ethyne + H2O + ATP + H+ + Reducedferredoxin <-> Ethylene + ADP + Phosphate + Oxidizedferredoxin in the cytosol. Reduced Ferredoxin:Acetylene Oxidoreductase (Atp-Hydrolysing) (EC 1.18.6.1), encoded by mzi:HWN40_01995 or metf:CFE53_03355.

Genes: pfu:PF0075, pdc:CDIF630_03291, cdc:CD196_2753, cdc:CD196_0353, toc:Toce_0214, malk:MalAC0309_0109, cdc:CD196_2070, shal:SHALO_1495, mzi:HWN40_01995, metf:CFE53_03355